Microbial metabolism in diverse environments - Mustela nigripes (black-footed ferret)
KEGG pathway mnp01120
Organism: Mustela nigripes (black-footed ferret) (Eukaryotes > Animals > Mammals > Carnivora)
Genes are placed on KEGG's reference pathway by orthology. The organism may not use every step.
Class: Pathway map

Pentose phosphate pathway (Pentose phosphate cycle) (module M00004, complete in this genome)
1) beta-D-Glucose 6-phosphate <=> D-Glucono-1,5-lactone 6-phosphate. beta-D-Glucose 6-phosphate + NADP+ <=> D-Glucono-1,5-lactone 6-phosphate + NADPH + H+ (R02736, EC 1.1.1.363, 1.1.1.49). Catalysed by glucose-6-phosphate 1-dehydrogenase: G6PD (132006828). Alternatively: beta-D-Glucose 6-phosphate + NAD+ <=> D-Glucono-1,5-lactone 6-phosphate + NADH + H+ (R10907, EC 1.1.1.363). Catalysed by glucose-6-phosphate 1-dehydrogenase: G6PD.
2) D-Glucono-1,5-lactone 6-phosphate <=> 6-Phospho-D-gluconate. D-Glucono-1,5-lactone 6-phosphate + H2O <=> 6-Phospho-D-gluconate (R02035, EC 3.1.1.31). Catalysed by 6-phosphogluconolactonase: PGLS (132011157).
3) 6-Phospho-D-gluconate <=> D-Ribulose 5-phosphate. 6-Phospho-D-gluconate + NADP+ <=> D-Ribulose 5-phosphate + CO2 + NADPH + H+ (R01528, EC 1.1.1.44). Catalysed by 6-phosphogluconate dehydrogenase: PGD (132001103). Alternatively: 6-Phospho-D-gluconate + NAD+ <=> D-Ribulose 5-phosphate + CO2 + NADH + H+ (R10221, EC 1.1.1.343). Catalysed by 6-phosphogluconate dehydrogenase: PGD.
4) D-Ribulose 5-phosphate <=> D-Xylulose 5-phosphate (R01529, EC 5.1.3.1). Catalysed by ribulose-phosphate 3-epimerase: RPE (132013513), 132013871.
5) From the product of step 3: D-Ribulose 5-phosphate <=> D-Ribose 5-phosphate. D-Ribose 5-phosphate <=> D-Ribulose 5-phosphate (R01056, EC 5.3.1.6). Catalysed by ribose 5-phosphate isomerase A: RPIA (132021374).
6) D-Ribose 5-phosphate + D-Xylulose 5-phosphate <=> Sedoheptulose 7-phosphate + D-Glyceraldehyde 3-phosphate. Sedoheptulose 7-phosphate + D-Glyceraldehyde 3-phosphate <=> D-Ribose 5-phosphate + D-Xylulose 5-phosphate (R01641, EC 2.2.1.1). Catalysed by transketolase: TKTL1 (132007584), TKT (132011421), TKTL2 (132013768).
7) Sedoheptulose 7-phosphate + D-Glyceraldehyde 3-phosphate <=> D-Erythrose 4-phosphate + D-Fructose 6-phosphate (R08575, EC 2.2.1.2). Catalysed by transaldolase: TALDO1 (132016511).
8) D-Erythrose 4-phosphate + D-Xylulose 5-phosphate <=> D-Fructose 6-phosphate + D-Glyceraldehyde 3-phosphate. D-Fructose 6-phosphate + D-Glyceraldehyde 3-phosphate <=> D-Erythrose 4-phosphate + D-Xylulose 5-phosphate (R01067, EC 2.2.1.1). Catalysed by transketolase: TKTL1, TKT, TKTL2.
9) D-Fructose 6-phosphate <=> alpha-D-Glucose 6-phosphate. alpha-D-Glucose 6-phosphate <=> D-Fructose 6-phosphate (R13199, EC 5.3.1.9). Catalysed by glucose-6-phosphate isomerase: 132002964, GPI (132005436).
10) alpha-D-Glucose 6-phosphate <=> beta-D-Glucose 6-phosphate (R02739, EC 5.3.1.9). Catalysed by glucose-6-phosphate isomerase: 132002964, GPI.

Reductive pentose phosphate cycle (Calvin cycle) (module M00165, partly present)
1) CO2 + D-Ribulose 1,5-bisphosphate <=> 3-Phospho-D-glycerate. Reaction R00024. No gene is listed for this step.
2) 3-Phospho-D-glycerate <=> 3-Phospho-D-glyceroyl phosphate. ATP + 3-Phospho-D-glycerate <=> ADP + 3-Phospho-D-glyceroyl phosphate (R01512, EC 2.7.2.3). Catalysed by phosphoglycerate kinase: PGK1 (132007534), PGK2 (132017259).
3) 3-Phospho-D-glyceroyl phosphate <=> D-Glyceraldehyde 3-phosphate. D-Glyceraldehyde 3-phosphate + Orthophosphate + NAD+ <=> 3-Phospho-D-glyceroyl phosphate + NADH + H+ (R01061, EC 1.2.1.12). Catalysed by glyceraldehyde 3-phosphate dehydrogenase (phosphorylating): 131999615, 132004394, 132005741, 132010488, 132017492, GAPDH (132019929).
4) D-Glyceraldehyde 3-phosphate <=> Glycerone phosphate (R01015, EC 5.3.1.1). Catalysed by triosephosphate isomerase (TIM): TPI1 (132019908).
5) D-Glyceraldehyde 3-phosphate + Glycerone phosphate <=> D-Fructose 1,6-bisphosphate. D-Fructose 1,6-bisphosphate <=> Glycerone phosphate + D-Glyceraldehyde 3-phosphate (R01068, EC 4.1.2.13). Catalysed by fructose-bisphosphate aldolase, class I: ALDOC (132003552), ALDOB (132024551), ALDOA (132026748).
6) D-Fructose 1,6-bisphosphate <=> D-Fructose 6-phosphate. D-Fructose 1,6-bisphosphate + H2O <=> D-Fructose 6-phosphate + Orthophosphate (R00762, EC 3.1.3.11). Catalysed by fructose-1,6-bisphosphatase I: FBP1 (132024756), FBP2 (132025146).
7) D-Fructose 6-phosphate + D-Glyceraldehyde 3-phosphate <=> D-Erythrose 4-phosphate + D-Xylulose 5-phosphate. Reaction R01067 (TKTL1, TKT, TKTL2), as in step 8 of module M00004.
8) D-Erythrose 4-phosphate + Glycerone phosphate <=> Sedoheptulose 1,7-bisphosphate. Sedoheptulose 1,7-bisphosphate <=> Glycerone phosphate + D-Erythrose 4-phosphate (R01829, EC 4.1.2.13). Catalysed by fructose-bisphosphate aldolase, class I: ALDOC, ALDOB, ALDOA.
9) From the product of step 7: D-Erythrose 4-phosphate + D-Fructose 6-phosphate <=> Sedoheptulose 7-phosphate + D-Glyceraldehyde 3-phosphate. Reaction R08575 (TALDO1), as in step 7 of module M00004.
10) From the product of step 8: Sedoheptulose 1,7-bisphosphate <=> Sedoheptulose 7-phosphate. Reaction R01845. No gene is listed for this step.
11) Sedoheptulose 7-phosphate + D-Glyceraldehyde 3-phosphate <=> D-Ribose 5-phosphate + D-Xylulose 5-phosphate. Reaction R01641 (TKTL1, TKT, TKTL2), as in step 6 of module M00004.
12) D-Ribose 5-phosphate <=> D-Ribulose 5-phosphate. Reaction R01056 (RPIA), as in step 5 of module M00004.
13) From the product of step 11: D-Xylulose 5-phosphate <=> D-Ribulose 5-phosphate. Reaction R01529 (RPE, 132013871), as in step 4 of module M00004.
14) D-Ribulose 5-phosphate <=> D-Ribulose 1,5-bisphosphate. Reaction R01523. No gene is listed for this step.

Further reactions
- Acetyl-CoA <=> Malonyl-CoA. ATP + Acetyl-CoA + HCO3- <=> ADP + Orthophosphate + Malonyl-CoA (R00742, EC 6.4.1.2). Catalysed by acetyl-CoA carboxylase / biotin carboxylase 2: ACACB (132023261); acetyl-CoA carboxylase / biotin carboxylase 1: ACACA (132003839).
- 3-Hydroxypropionyl-CoA <=> Propenoyl-CoA. 3-Hydroxypropionyl-CoA <=> Propenoyl-CoA + H2O (R03045, EC 4.2.1.17). Catalysed by enoyl-CoA hydratase: ECHS1 (132016909); enoyl-CoA hydratase / 3-hydroxyacyl-CoA dehydrogenase / 3,2-trans-enoyl-CoA isomerase: EHHADH (132011971); enoyl-CoA hydratase / long-chain 3-hydroxyacyl-CoA dehydrogenase: HADHA (132021198).
- Propanoyl-CoA <=> (S)-Methylmalonyl-CoA. ATP + Propanoyl-CoA + HCO3- <=> ADP + Orthophosphate + (S)-Methylmalonyl-CoA (R01859, EC 6.4.1.3). Catalysed by propionyl-CoA carboxylase alpha subunit: PCCA (132002877); propionyl-CoA carboxylase beta subunit: PCCB (132011816).
- (S)-Methylmalonyl-CoA <=> (R)-Methylmalonyl-CoA. (R)-Methylmalonyl-CoA <=> (S)-Methylmalonyl-CoA (R02765, EC 5.1.99.1). Catalysed by methylmalonyl-CoA/ethylmalonyl-CoA epimerase: MCEE (131999114).
- (R)-Methylmalonyl-CoA <=> Succinyl-CoA (R00833, EC 5.4.99.2). Catalysed by methylmalonyl-CoA mutase: MMUT (132017980).
- Succinate <=> Fumarate. Quinone + Succinate <=> Hydroquinone + Fumarate (R02164, EC 1.3.5.1). Catalysed by succinate dehydrogenase (ubiquinone) flavoprotein subunit: SDHA (132028167); succinate dehydrogenase (ubiquinone) iron-sulfur subunit: SDHB (132001647); succinate dehydrogenase (ubiquinone) cytochrome b560 subunit: 132010576, SDHC (132025753); succinate dehydrogenase (ubiquinone) membrane anchor subunit: SDHD (132028395).
- Fumarate <=> (S)-Malate. (S)-Malate <=> Fumarate + H2O (R01082, EC 4.2.1.2). Catalysed by fumarate hydratase, class II: FH (132025367).
- Crotonoyl-CoA <=> (S)-3-Hydroxybutanoyl-CoA. (S)-3-Hydroxybutanoyl-CoA <=> Crotonoyl-CoA + H2O (R03026, EC 4.2.1.17). Catalysed by enoyl-CoA hydratase: ECHS1; enoyl-CoA hydratase / 3-hydroxyacyl-CoA dehydrogenase / 3,2-trans-enoyl-CoA isomerase: EHHADH; enoyl-CoA hydratase / long-chain 3-hydroxyacyl-CoA dehydrogenase: HADHA.
- (S)-3-Hydroxybutanoyl-CoA <=> Acetoacetyl-CoA. (S)-3-Hydroxybutanoyl-CoA + NAD+ <=> Acetoacetyl-CoA + NADH + H+ (R01975, EC 1.1.1.35). Catalysed by 3-hydroxyacyl-CoA dehydrogenase: HADH (132001993); enoyl-CoA hydratase / 3-hydroxyacyl-CoA dehydrogenase / 3,2-trans-enoyl-CoA isomerase: EHHADH.
- Acetoacetyl-CoA <=> Acetyl-CoA. 2 Acetyl-CoA <=> CoA + Acetoacetyl-CoA (R00238, EC 2.3.1.9). Catalysed by acetyl-CoA C-acetyltransferase: ACAT2 (132018438), ACAT1 (132028741).
- Pyruvate <=> Oxaloacetate. ATP + Pyruvate + HCO3- <=> ADP + Orthophosphate + Oxaloacetate (R00344, EC 6.4.1.1). Catalysed by pyruvate carboxylase: PC (132018058).
- Oxaloacetate <=> (S)-Malate. (S)-Malate + NAD+ <=> Oxaloacetate + NADH + H+ (R00342, EC 1.1.1.37). Catalysed by malate dehydrogenase: MDH1 (132021511); malate dehydrogenase: MDH2 (132026608).
- 2-Oxoglutarate <=> Isocitrate. Isocitrate + NADP+ <=> 2-Oxoglutarate + CO2 + NADPH + H+ (R00267, EC 1.1.1.42). Catalysed by isocitrate dehydrogenase: IDH2 (131999040), IDH1 (132013503).
- Isocitrate <=> cis-Aconitate. Isocitrate <=> cis-Aconitate + H2O (R01900, EC 4.2.1.3). Catalysed by aconitate hydratase: ACO2 (132019177), ACO1 (132024678).
- cis-Aconitate <=> Citrate. Citrate <=> cis-Aconitate + H2O (R01325, EC 4.2.1.3). Catalysed by aconitate hydratase: ACO2, ACO1.
- Citrate <=> Acetyl-CoA. ATP + Citrate + CoA <=> ADP + Orthophosphate + Acetyl-CoA + Oxaloacetate (R00352, EC 2.3.3.8). Catalysed by ATP citrate (pro-S)-lyase: ACLY (132004178).
- (2S)-Ethylmalonyl-CoA <=> (2R)-Ethylmalonyl-CoA (R09979, EC 5.1.99.1). Catalysed by methylmalonyl-CoA/ethylmalonyl-CoA epimerase: MCEE.
- Oxaloacetate + Acetyl-CoA <=> Citrate. Citrate + CoA <=> Acetyl-CoA + H2O + Oxaloacetate (R00351, EC 2.3.3.1). Catalysed by citrate synthase: CNPY2 (132019802).
- Isocitrate <=> Oxalosuccinate. Isocitrate + NADP+ <=> Oxalosuccinate + NADPH + H+ (R01899, EC 1.1.1.42). Catalysed by isocitrate dehydrogenase: IDH2, IDH1.
- Oxalosuccinate <=> 2-Oxoglutarate. Oxalosuccinate <=> 2-Oxoglutarate + CO2 (R00268, EC 1.1.1.42). Catalysed by isocitrate dehydrogenase: IDH2, IDH1.
- 2-Oxoglutarate <=> L-Glutamate. L-Glutamate + NADP+ + H2O <=> 2-Oxoglutarate + Ammonia + NADPH + H+ (R00248, EC 1.4.1.3). Catalysed by glutamate dehydrogenase (NAD(P)+): GLUD1 (132016572).
- Glutaryl-CoA <=> Crotonoyl-CoA. Glutaryl-CoA + Electron-transferring flavoprotein <=> Crotonoyl-CoA + Reduced electron-transferring flavoprotein + CO2 (R02488, EC 1.3.8.6). Catalysed by glutaryl-CoA dehydrogenase: GCDH (132011039).
- L-2-Aminoadipate <=> 2-Oxoadipate. L-2-Aminoadipate + 2-Oxoglutarate <=> 2-Oxoadipate + L-Glutamate (R01939, EC 2.6.1.39). Catalysed by kynurenine/2-aminoadipate aminotransferase: AADAT (131999257).
- Glycine <=> L-Serine. 5,10-Methylenetetrahydrofolate + Glycine + H2O <=> Tetrahydrofolate + L-Serine (R00945, EC 2.1.2.1). Catalysed by glycine hydroxymethyltransferase: SHMT1 (132004147), SHMT2 (132019828).
- L-Serine <=> Hydroxypyruvate. L-Serine + Glyoxylate <=> Hydroxypyruvate + Glycine (R00588, EC 2.6.1.45). Catalysed by alanine-glyoxylate transaminase / serine-glyoxylate transaminase / serine-pyruvate transaminase: AGXT (132013714).
- Hydroxypyruvate <=> D-Glycerate. D-Glycerate + NAD+ <=> Hydroxypyruvate + NADH + H+ (R01388, EC 1.1.1.81). Catalysed by glyoxylate/hydroxypyruvate reductase: GRHPR (132024599).
- D-Glycerate <=> 2-Phospho-D-glycerate. D-Glycerate + ATP <=> 2-Phospho-D-glycerate + ADP (R08572, EC 2.7.1.165). Catalysed by glycerate 2-kinase: GLYCTK (132011392).
- 2-Phospho-D-glycerate <=> Phosphoenolpyruvate. 2-Phospho-D-glycerate <=> Phosphoenolpyruvate + H2O (R00658, EC 4.2.1.11). Catalysed by enolase 1/2/3: ENO1 (132000922), ENO3 (132003850), ENO2 (132019906).
- 5-Carboxy-2-pentenoyl-CoA <=> (3S)-3-Hydroxyadipyl-CoA. 5-Carboxy-2-pentenoyl-CoA + H2O <=> (3S)-3-Hydroxyadipyl-CoA (R06942, EC 4.2.1.17). Catalysed by enoyl-CoA hydratase: ECHS1; enoyl-CoA hydratase / 3-hydroxyacyl-CoA dehydrogenase / 3,2-trans-enoyl-CoA isomerase: EHHADH; enoyl-CoA hydratase / long-chain 3-hydroxyacyl-CoA dehydrogenase: HADHA.
- (3S)-3-Hydroxyadipyl-CoA <=> 3-Oxoadipyl-CoA. (3S)-3-Hydroxyadipyl-CoA + NAD+ <=> 3-Oxoadipyl-CoA + NADH + H+ (R06941, EC 1.1.1.35). Catalysed by 3-hydroxyacyl-CoA dehydrogenase: HADH; enoyl-CoA hydratase / 3-hydroxyacyl-CoA dehydrogenase / 3,2-trans-enoyl-CoA isomerase: EHHADH.
- Oxaloacetate <=> L-Aspartate. L-Aspartate + 2-Oxoglutarate <=> Oxaloacetate + L-Glutamate (R00355, EC 2.6.1.1). Catalysed by aspartate aminotransferase, cytoplasmic: 132001930, GOT1L1 (132006442), GOT1 (132016687); aspartate aminotransferase, mitochondrial: GOT2 (132004996).
- Pyruvate <=> L-Alanine. L-Alanine + 2-Oxoglutarate <=> Pyruvate + L-Glutamate (R00258, EC 2.6.1.2). Catalysed by alanine transaminase: GPT2 (132006130), GPT (132014414).
- Acetate <=> Acetyl-CoA. ATP + Acetate + CoA <=> AMP + Diphosphate + Acetyl-CoA (R00235, EC 6.2.1.1). Catalysed by acetyl-CoA synthetase: ACSS1 (132021672), ACSS2 (132021857).
- Formate + Tetrahydrofolate <=> 10-Formyltetrahydrofolate. Tetrahydrofolate + Formate + ATP <=> ADP + Orthophosphate + 10-Formyltetrahydrofolate (R00943, EC 6.3.4.3). Catalysed by methylenetetrahydrofolate dehydrogenase (NADP+) / methenyltetrahydrofolate cyclohydrolase / formyltetrahydrofolate synthetase: MTHFD1 (131999442).
- 10-Formyltetrahydrofolate <=> 5,10-Methenyltetrahydrofolate. 5,10-Methenyltetrahydrofolate + H2O <=> 10-Formyltetrahydrofolate + H+ (R01655, EC 3.5.4.9). Catalysed by methylenetetrahydrofolate dehydrogenase (NADP+) / methenyltetrahydrofolate cyclohydrolase / formyltetrahydrofolate synthetase: MTHFD1.
- 5,10-Methenyltetrahydrofolate <=> 5,10-Methylenetetrahydrofolate. 5,10-Methylenetetrahydrofolate + NADP+ <=> 5,10-Methenyltetrahydrofolate + NADPH (R01220, EC 1.5.1.5). Catalysed by methylenetetrahydrofolate dehydrogenase (NADP+) / methenyltetrahydrofolate cyclohydrolase / formyltetrahydrofolate synthetase: MTHFD1.
- (2R)-3-Sulfolactate <=> 3-Sulfopyruvate. (2R)-3-Sulfolactate + NAD+ <=> 3-Sulfopyruvate + NADH + H+ (R07136, EC 1.1.1.37). Catalysed by malate dehydrogenase: MDH1; malate dehydrogenase: MDH2.
- 3-Oxopropanoate <=> Acetyl-CoA. 3-Oxopropanoate + CoA + NAD+ <=> Acetyl-CoA + CO2 + NADH + H+ (R00705, EC 1.2.1.18, 1.2.1.27). Catalysed by malonate-semialdehyde dehydrogenase (acetylating) / methylmalonate-semialdehyde dehydrogenase: ALDH6A1 (132000177).
- 3-Oxopropanoate <=> Acetyl-CoA. 3-Oxopropanoate + CoA + NADP+ <=> Acetyl-CoA + CO2 + NADPH + H+ (R00706, EC 1.2.1.18). Catalysed by malonate-semialdehyde dehydrogenase (acetylating) / methylmalonate-semialdehyde dehydrogenase: ALDH6A1.
- Glycerone <=> Glycerone phosphate. ATP + Glycerone <=> ADP + Glycerone phosphate (R01011, EC 2.7.1.29). Catalysed by triose/dihydroxyacetone kinase / FAD-AMP lyase (cyclizing): TKFC (132020372).
- D-Fructose 6-phosphate <=> D-Fructose 1,6-bisphosphate. ATP + D-Fructose 6-phosphate <=> ADP + D-Fructose 1,6-bisphosphate (R00756, EC 2.7.1.11). Catalysed by 6-phosphofructokinase 1: PFKL (132012456), PFKM (132019625), PFKP (132020011).
- (S)-Malate <=> Pyruvate + CO2. (S)-Malate + NADP+ <=> Pyruvate + CO2 + NADPH + H+ (R00216, EC 1.1.1.40). Catalysed by malate dehydrogenase (oxaloacetate-decarboxylating)(NADP+): ME1 (132018265), ME3 (132025209).
- Sulfate <=> Adenylyl sulfate. ATP + Sulfate <=> Diphosphate + Adenylyl sulfate (R00529, EC 2.7.7.4). Catalysed by 3'-phosphoadenosine 5'-phosphosulfate synthase: PAPSS1 (132001959), PAPSS2 (132016220).
- Adenylyl sulfate <=> 3'-Phosphoadenylyl sulfate. ATP + Adenylyl sulfate <=> ADP + 3'-Phosphoadenylyl sulfate (R00509, EC 2.7.1.25). Catalysed by 3'-phosphoadenosine 5'-phosphosulfate synthase: PAPSS1, PAPSS2.
- Acetaldehyde <=> Acetate. Acetaldehyde + NAD+ + H2O <=> Acetate + NADH + H+ (R00710, EC 1.2.1.3). Catalysed by aldehyde dehydrogenase (NAD+): ALDH3A2 (132003803), ALDH16A1 (132005676), ALDH2 (132023163), ALDH1B1 (132024587); aldehyde dehydrogenase family 9 member A1: ALDH9A1 (132025732); aldehyde dehydrogenase family 7 member A1: ALDH7A1 (132028862).
- Acetaldehyde <=> Acetate. Acetaldehyde + NADP+ + H2O <=> Acetate + NADPH + H+ (R00711, EC 1.2.1.5). Catalysed by aldehyde dehydrogenase (NAD(P)+): ALDH3A1 (132003288), 132017273, ALDH3B1 (132017745), ALDH3B2 (132017755).
- Ethylene oxide <=> Ethylene glycol. Ethylene oxide + H2O <=> Ethylene glycol (R05842, EC 3.3.2.10). Catalysed by soluble epoxide hydrolase / lipid-phosphate phosphatase: EPHX2 (131999722).
- Glycolate <=> Glyoxylate. Glycolate + NADP+ <=> Glyoxylate + NADPH + H+ (R00465, EC 1.1.1.79). Catalysed by glyoxylate/hydroxypyruvate reductase: GRHPR.
- Glycolate <=> Glyoxylate. Glycolate + Oxygen <=> Glyoxylate + Hydrogen peroxide (R00475, EC 1.1.3.15). Catalysed by (S)-2-hydroxy-acid oxidase: HAO2 (132001377), 132008102, HAO1 (132022673).
- Succinate <=> Succinyl-CoA. ITP + Succinate + CoA <=> IDP + Orthophosphate + Succinyl-CoA (R00727, EC 6.2.1.4). Catalysed by succinyl-CoA synthetase alpha subunit: SUCLG1 (132021408); succinyl-CoA synthetase beta subunit: SUCLA2 (132002595), 132006688, SUCLG2 (132011482).
- Fumarate + Acetoacetate <=> 4-Fumarylacetoacetate. Acetoacetate + Fumarate <=> 4-Fumarylacetoacetate + H2O (R01364, EC 3.7.1.2). Catalysed by fumarylacetoacetase: FAH (131998976).
- Pyruvate <=> Phosphoenolpyruvate. ATP + Pyruvate <=> ADP + Phosphoenolpyruvate (R00200, EC 2.7.1.40). Catalysed by pyruvate kinase: PKM (131999198).
- Pyruvate <=> Acetyl-CoA. Pyruvate + CoA + NAD+ <=> Acetyl-CoA + CO2 + NADH + H+ (R00209, EC 1.2.1.104). Catalysed by pyruvate dehydrogenase E1 component subunit alpha: PDHA1 (132007546), PDHA2 (132026417); pyruvate dehydrogenase E1 component subunit beta: PDHB (132011454); dihydrolipoyl dehydrogenase: DLD (132016045); pyruvate dehydrogenase E2 component (dihydrolipoyllysine-residue acetyltransferase): DLAT (132028342).
- Succinate semialdehyde <=> Succinate. Succinate semialdehyde + NAD+ + H2O <=> Succinate + NADH + H+ (R00713, EC 1.2.1.24). Catalysed by succinate-semialdehyde dehydrogenase: ALDH5A1 (132017644).
- Oxaloacetate <=> Phosphoenolpyruvate. GTP + Oxaloacetate <=> GDP + Phosphoenolpyruvate + CO2 (R00431, EC 4.1.1.32). Catalysed by phosphoenolpyruvate carboxykinase (GTP): PCK2 (131999826), PCK1 (132022051).
- Oxaloacetate <=> Phosphoenolpyruvate. ITP + Oxaloacetate <=> IDP + Phosphoenolpyruvate + CO2 (R00726, EC 4.1.1.32). Catalysed by phosphoenolpyruvate carboxykinase (GTP): PCK2, PCK1.
- L-Glutamate <=> 2-Oxoglutarate. L-Glutamate + NAD+ + H2O <=> 2-Oxoglutarate + Ammonia + NADH + H+ (R00243, EC 1.4.1.3). Catalysed by glutamate dehydrogenase (NAD(P)+): GLUD1.
- 2-Oxoglutarate <=> Succinyl-CoA. 2-Oxoglutarate + CoA + NAD+ <=> Succinyl-CoA + CO2 + NADH + H+ (R08549, EC 1.2.1.105). Catalysed by 2-oxoglutarate dehydrogenase E1 component: OGDH (132016074), OGDHL (132016583); dihydrolipoyl dehydrogenase: DLD; 2-oxoglutarate dehydrogenase E2 component (dihydrolipoamide succinyltransferase): DLST (132000166).
- L-Glutamate <=> 4-Aminobutanoate. L-Glutamate <=> 4-Aminobutanoate + CO2 (R00261, EC 4.1.1.15). Catalysed by glutamate decarboxylase: GAD1 (132013821), GAD2 (132020083), 132023968.
- 4-Aminobutanoate <=> Succinate semialdehyde. 4-Aminobutanoate + 2-Oxoglutarate <=> Succinate semialdehyde + L-Glutamate (R01648, EC 2.6.1.19). Catalysed by 4-aminobutyrate aminotransferase / (S)-3-amino-2-methylpropionate transaminase: ABAT (132026915).
- L-Glutamate <=> L-Glutamyl-tRNA(Glu). tRNA(Glu) + L-Glutamate + ATP <=> L-Glutamyl-tRNA(Glu) + Diphosphate + AMP (R05578, EC 6.1.1.17). Catalysed by glutamyl-tRNA synthetase: EARS2 (132026824); bifunctional glutamyl/prolyl-tRNA synthetase: EPRS1 (132025711).
- 5-Aminolevulinate <=> Porphobilinogen. 2 5-Aminolevulinate <=> Porphobilinogen + 2 H2O (R00036, EC 4.2.1.24). Catalysed by porphobilinogen synthase: ALAD (132024493).
- Porphobilinogen <=> Hydroxymethylbilane. 4 Porphobilinogen + H2O <=> Hydroxymethylbilane + 4 Ammonia (R00084, EC 2.5.1.61). Catalysed by hydroxymethylbilane synthase: HMBS (132027073).
- Hydroxymethylbilane <=> Uroporphyrinogen III. Hydroxymethylbilane <=> Uroporphyrinogen III + H2O (R03165, EC 4.2.1.75). Catalysed by uroporphyrinogen-III synthase: UROS (132016869).
- Isocitrate <=> 2-Oxoglutarate. Isocitrate + NAD+ <=> 2-Oxoglutarate + CO2 + NADH + H+ (R00709, EC 1.1.1.41). Catalysed by isocitrate dehydrogenase (NAD+): IDH3A (131998952), IDH3G (132007562), IDH3B (132008150), 132019709, 132021785.
- 3-Phospho-D-glycerate <=> 3-Phosphonooxypyruvate. 3-Phospho-D-glycerate + NAD+ <=> 3-Phosphonooxypyruvate + NADH + H+ (R01513, EC 1.1.1.95). Catalysed by D-3-phosphoglycerate dehydrogenase / 2-oxoglutarate reductase: PHGDH (132001381).
- D-Ribose 5-phosphate <=> 5-Phospho-alpha-D-ribose 1-diphosphate. ATP + D-Ribose 5-phosphate <=> AMP + 5-Phospho-alpha-D-ribose 1-diphosphate (R01049, EC 2.7.6.1). Catalysed by ribose-phosphate pyrophosphokinase: PRPS2 (132006815), PRPS1 (132006891), PRPS1L1 (132015040).
- L-Pipecolate <=> (S)-2,3,4,5-Tetrahydropyridine-2-carboxylate. L-Pipecolate + Oxygen <=> (S)-2,3,4,5-Tetrahydropyridine-2-carboxylate + Hydrogen peroxide (R02204, EC 1.5.3.7). Catalysed by sarcosine oxidase / L-pipecolate oxidase: PIPOX (132004495).
- L-2-Aminoadipate 6-semialdehyde <=> L-2-Aminoadipate. L-2-Aminoadipate 6-semialdehyde + NAD+ + H2O <=> L-2-Aminoadipate + NADH + H+ (R03102, EC 1.2.1.31). Catalysed by aldehyde dehydrogenase family 7 member A1: ALDH7A1.
- L-2-Aminoadipate 6-semialdehyde <=> L-2-Aminoadipate. L-2-Aminoadipate 6-semialdehyde + NADP+ + H2O <=> L-2-Aminoadipate + NADPH + H+ (R03103, EC 1.2.1.31). Catalysed by aldehyde dehydrogenase family 7 member A1: ALDH7A1.
- L-Serine <=> 5,10-Methylenetetrahydromethanopterin. L-Serine + 5,6,7,8-Tetrahydromethanopterin <=> 5,10-Methylenetetrahydromethanopterin + Glycine + H2O (R09099, EC 2.1.2.1). Catalysed by glycine hydroxymethyltransferase: SHMT1, SHMT2.
- 2-Phospho-D-glycerate <=> 3-Phospho-D-glycerate (R01518, EC 5.4.2.11). Catalysed by 2,3-bisphosphoglycerate-dependent phosphoglycerate mutase: PGAM2 (132016065), PGAM1 (132016665); bisphosphoglycerate/phosphoglycerate mutase: BPGM (132015686).
- alpha-D-Glucose 6-phosphate <=> beta-D-Fructose 6-phosphate (R02740, EC 5.3.1.9). Catalysed by glucose-6-phosphate isomerase: 132002964, GPI.
- Homogentisate <=> 4-Maleylacetoacetate. Homogentisate + Oxygen <=> 4-Maleylacetoacetate (R02519, EC 1.13.11.5). Catalysed by homogentisate 1,2-dioxygenase: HGD (132010173).
- 4-Maleylacetoacetate <=> 4-Fumarylacetoacetate (R03181, EC 5.2.1.2). Catalysed by maleylacetoacetate isomerase: GSTZ1 (132000142).
- 3-Fumarylpyruvate <=> Fumarate + Pyruvate. 3-Fumarylpyruvate + H2O <=> Fumarate + Pyruvate (R01085, EC 3.7.1.5). Catalysed by acylpyruvate hydrolase: FAHD1 (132027042).
- Gentisate aldehyde <=> 2,5-Dihydroxybenzoate. 2,5-Dihydroxybenzoate + Hydrogen peroxide <=> Gentisate aldehyde + Oxygen + H2O (R02657, EC 1.2.3.1). Catalysed by aldehyde oxidase: 132012828, 132013436, 132013437.
- S-(Hydroxymethyl)glutathione <=> S-Formylglutathione. S-(Hydroxymethyl)glutathione + NAD+ <=> S-Formylglutathione + NADH + H+ (R06983, EC 1.1.1.284). Catalysed by S-(hydroxymethyl)glutathione dehydrogenase / alcohol dehydrogenase: ADH5 (132001609).
- S-Formylglutathione <=> Formate. S-Formylglutathione + H2O <=> Formate + Glutathione (R00527, EC 3.1.2.12). Catalysed by S-formylglutathione hydrolase: ESD (132002587).
- 5-Methyltetrahydrofolate <=> 5,10-Methylenetetrahydrofolate. 5-Methyltetrahydrofolate + NADP+ <=> 5,10-Methylenetetrahydrofolate + NADPH + H+ (R01224, EC 1.5.1.53). Catalysed by methylenetetrahydrofolate reductase (NADPH): MTHFR (132001220).
- D-Gluconic acid <=> 6-Phospho-D-gluconate. ATP + D-Gluconic acid <=> ADP + 6-Phospho-D-gluconate (R01737, EC 2.7.1.12). Catalysed by gluconokinase: IDNK (132024778).
- Xanthine <=> Urate. Xanthine + NAD+ + H2O <=> Urate + NADH + H+ (R02103, EC 1.17.1.4). Catalysed by xanthine dehydrogenase/oxidase: XDH (132021261).
- Urate <=> 5-Hydroxyisourate. Urate + Oxygen + H2O <=> 5-Hydroxyisourate + Hydrogen peroxide (R02106, EC 1.7.3.3). Catalysed by urate oxidase: 132001962.
- Allantoate <=> (S)-Ureidoglycolate + Urea. Allantoate + H2O <=> (S)-Ureidoglycolate + Urea (R02422, EC 3.5.3.4). Catalysed by allantoicase: ALLC (132022194).
- Ammonia <=> L-Glutamine. ATP + L-Glutamate + Ammonia <=> ADP + Orthophosphate + L-Glutamine (R00253, EC 6.3.1.2). Catalysed by glutamine synthetase: 132008423, GLUL (132025439).
- 1,3,7-Trimethyluric acid <=> 3,6,8-Trimethylallantoin. 1,3,7-Trimethyluric acid + Oxygen + 2 H2O <=> 3,6,8-Trimethylallantoin + CO2 + Hydrogen peroxide (R07981, EC 1.7.3.3). Catalysed by urate oxidase: 132001962.
- 3'-Phosphoadenylyl sulfate <=> Adenylyl sulfate. 3'-Phosphoadenylyl sulfate + H2O <=> Adenylyl sulfate + Orthophosphate (R00508, EC 3.1.3.7). Catalysed by 3'(2'), 5'-bisphosphate nucleotidase: BPNT1 (132025712); Golgi-resident PAP phosphatase: BPNT2 (132014026).
- Sulfite <=> Sulfate. Sulfite + Oxygen + H2O <=> Sulfate + Hydrogen peroxide (R00533, EC 1.8.3.1). Catalysed by sulfite oxidase: SUOX (132019781).
- Hydrogen sulfide <=> S-Sulfanylglutathione. Hydrogen sulfide + Glutathione + Quinone <=> S-Sulfanylglutathione + Hydroquinone (R11929, EC 1.8.5.8). Catalysed by eukaryotic sulfide quinone oxidoreductase: SQOR (131998720).
- S-Sulfanylglutathione <=> Sulfite. S-Sulfanylglutathione + Oxygen + H2O <=> Glutathione + Sulfite (R08678, EC 1.13.11.18). Catalysed by sulfur dioxygenase: ETHE1 (132004935).
- Methanethiol <=> Hydrogen sulfide. Methanethiol + Oxygen + H2O <=> Hydrogen sulfide + Formaldehyde + Hydrogen peroxide (R01851, EC 1.8.3.4). Catalysed by methanethiol oxidase: SELENBP1 (132001475).
- Thiosulfate <=> Sulfite. Thiosulfate + Cyanide ion <=> Sulfite + Thiocyanate (R01931, EC 2.8.1.1). Catalysed by thiosulfate/3-mercaptopyruvate sulfurtransferase: TST (132019258), MPST (132019259).
- Carbamoyl phosphate <=> Ammonia + CO2. 2 ATP + Ammonia + CO2 + H2O <=> 2 ADP + Orthophosphate + Carbamoyl phosphate (R00149, EC 6.3.4.16). Catalysed by carbamoyl-phosphate synthase (ammonia): CPS1 (132013515).
- D-Glucose 1-phosphate <=> UDP-glucose. UTP + D-Glucose 1-phosphate <=> Diphosphate + UDP-glucose (R00289, EC 2.7.7.9). Catalysed by UTP--glucose-1-phosphate uridylyltransferase: UGP2 (132021508).
- UDP-glucose <=> UDP-glucuronate. UDP-glucose + H2O + 2 NAD+ <=> UDP-glucuronate + 2 NADH + 2 H+ (R00286, EC 1.1.1.22). Catalysed by UDPglucose 6-dehydrogenase: UGDH (132005511).
- O-Phospho-L-serine <=> L-Serine. O-Phospho-L-serine + H2O <=> L-Serine + Orthophosphate (R00582, EC 3.1.3.3). Catalysed by phosphoserine phosphatase: PSPH (132026670).
- Ethanol <=> Acetaldehyde. Ethanol + NADP+ <=> Acetaldehyde + NADPH + H+ (R00746, EC 1.1.1.2). Catalysed by alcohol dehydrogenase (NADP+): AKR1A1 (132000798).
- Ethanol <=> Acetaldehyde. Ethanol + NAD+ <=> Acetaldehyde + NADH + H+ (R00754, EC 1.1.1.1). Catalysed by S-(hydroxymethyl)glutathione dehydrogenase / alcohol dehydrogenase: ADH5.
- D-Fructose <=> D-Fructose 1-phosphate. ATP + D-Fructose <=> ADP + D-Fructose 1-phosphate (R00866, EC 2.7.1.3). Catalysed by ketohexokinase: KHK (132021213).
- D-Fructose 1-phosphate <=> Glycerone phosphate. D-Fructose 1-phosphate <=> Glycerone phosphate + D-Glyceraldehyde (R02568, EC 4.1.2.13). Catalysed by fructose-bisphosphate aldolase, class I: ALDOC, ALDOB, ALDOA.
- alpha-D-Glucose <=> beta-D-Glucose (R01602, EC 5.1.3.3). Catalysed by aldose 1-epimerase: GALM (132021301).
- D-Glucono-1,5-lactone <=> D-Gluconic acid. D-Glucono-1,5-lactone + H2O <=> D-Gluconic acid (R01519, EC 3.1.1.17). Catalysed by gluconolactonase: RGN (132006941).
- beta-D-Glucose <=> beta-D-Glucose 6-phosphate. ATP + beta-D-Glucose <=> ADP + beta-D-Glucose 6-phosphate (R01600, EC 2.7.1.1, 2.7.1.2). Catalysed by hexokinase: HKDC1 (132015224), HK1 (132016372), HK2 (132021415), HK3 (132028459); glucokinase: GCK (132016358).
- beta-D-Glucose <=> beta-D-Glucose 6-phosphate. beta-D-Glucose + ADP <=> beta-D-Glucose 6-phosphate + AMP (R09086, EC 2.7.1.147). Catalysed by ADP-dependent glucokinase: ADPGK (131999191).
- alpha-D-Glucose <=> alpha-D-Glucose 6-phosphate. ATP + alpha-D-Glucose <=> ADP + alpha-D-Glucose 6-phosphate (R01786, EC 2.7.1.1, 2.7.1.2). Catalysed by hexokinase: HKDC1, HK1, HK2, HK3; glucokinase: GCK.
- alpha-D-Glucose <=> alpha-D-Glucose 6-phosphate. alpha-D-Glucose + ADP <=> alpha-D-Glucose 6-phosphate + AMP (R09085, EC 2.7.1.147). Catalysed by ADP-dependent glucokinase: ADPGK.
- D-Glucose 1-phosphate <=> alpha-D-Glucose 6-phosphate (R00959, EC 5.4.2.2). Catalysed by phosphoglucomutase: PGM1 (132000963); phosphoglucomutase / phosphopentomutase: PGM2 (132005313).
- Butanoyl-CoA <=> Crotonoyl-CoA. Butanoyl-CoA + FAD <=> FADH2 + Crotonoyl-CoA (R01175, EC 1.3.8.1). Catalysed by butyryl-CoA dehydrogenase: ACADS (132023240).
- Benzoyl phosphate <=> Benzoate. Benzoyl phosphate + H2O <=> Benzoate + Orthophosphate (R01421, EC 3.6.1.7). Catalysed by acylphosphatase: ACYP1 (132000163), ACYP2 (132022566).
- Pyridoxal <=> 4-Pyridoxate. Pyridoxal + Oxygen + H2O <=> 4-Pyridoxate + Hydrogen peroxide (R01709, EC 1.2.3.1). Catalysed by aldehyde oxidase: 132012828, 132013436, 132013437.
- Pyridoxamine <=> Pyridoxal. Pyridoxamine + H2O + Oxygen <=> Pyridoxal + Ammonia + Hydrogen peroxide (R01710, EC 1.4.3.5). Catalysed by pyridoxamine 5'-phosphate oxidase: PNPO (132003989).
- Pyridoxine <=> Pyridoxal. Pyridoxine + Oxygen <=> Pyridoxal + Hydrogen peroxide (R01711, EC 1.4.3.5). Catalysed by pyridoxamine 5'-phosphate oxidase: PNPO.
- L-Threonine <=> Glycine. L-Threonine <=> Glycine + Acetaldehyde (R00751, EC 4.1.2.48). Catalysed by threonine aldolase: 132004536.
- (S)-Lactate <=> Pyruvate. (S)-Lactate + NAD+ <=> Pyruvate + NADH + H+ (R00703, EC 1.1.1.27). Catalysed by L-lactate dehydrogenase: 132002262, 132007719, 132010818, 132017515, LDHB (132019574), 132022125, 132023450.
- epsilon-Caprolactone <=> 6-Hydroxyhexanoic acid. epsilon-Caprolactone + H2O <=> 6-Hydroxyhexanoic acid (R03751, EC 3.1.1.17). Catalysed by gluconolactonase: RGN.
- 6-Hydroxyhexanoic acid <=> Adipate semialdehyde. 6-Hydroxyhexanoic acid + NADP+ <=> Adipate semialdehyde + NADPH + H+ (R05231, EC 1.1.1.2). Catalysed by alcohol dehydrogenase (NADP+): AKR1A1.
- 3-Hydroxy-3-(4-methylpent-3-en-1-yl)glutaryl-CoA <=> 7-Methyl-3-oxo-6-octenoyl-CoA. 3-Hydroxy-3-(4-methylpent-3-en-1-yl)glutaryl-CoA <=> 7-Methyl-3-oxo-6-octenoyl-CoA + Acetate (R08090, EC 4.1.3.4). Catalysed by hydroxymethylglutaryl-CoA lyase: HMGCL (132001774), HMGCLL1 (132017955).
- 3-Hydroxy-5-methylhex-4-enoyl-CoA <=> 5-Methyl-3-oxo-4-hexenoyl-CoA. 3-Hydroxy-5-methylhex-4-enoyl-CoA + NAD+ <=> 5-Methyl-3-oxo-4-hexenoyl-CoA + NADH + H+ (R08094, EC 1.1.1.35). Catalysed by 3-hydroxyacyl-CoA dehydrogenase: HADH.
- O-Phospho-L-serine <=> 3-Phosphonooxypyruvate. O-Phospho-L-serine + 2-Oxoglutarate <=> 3-Phosphonooxypyruvate + L-Glutamate (R04173, EC 2.6.1.52). Catalysed by phosphoserine aminotransferase: 132001400, PSAT1 (132024786).
- Protoanemonin <=> cis-Acetylacrylate. Protoanemonin + H2O <=> cis-Acetylacrylate (R05510, EC 3.1.1.45). Catalysed by carboxymethylenebutenolidase: CMBL (132028206).
- cis-4-Carboxymethylenebut-2-en-4-olide <=> 2-Maleylacetate. cis-4-Carboxymethylenebut-2-en-4-olide + H2O <=> 2-Maleylacetate (R03893, EC 3.1.1.45). Catalysed by carboxymethylenebutenolidase: CMBL.
- Chloroacetaldehyde <=> Chloroacetic acid. Chloroacetaldehyde + NAD+ + H2O <=> Chloroacetic acid + NADH + H+ (R05286, EC 1.2.1.3). Catalysed by aldehyde dehydrogenase (NAD+): ALDH3A2, ALDH16A1, ALDH2, ALDH1B1.
- trans-3-Chloro-2-propene-1-ol <=> trans-3-Chloroallyl aldehyde. trans-3-Chloro-2-propene-1-ol + NAD+ <=> trans-3-Chloroallyl aldehyde + NADH + H+ (R05233, EC 1.1.1.1). Catalysed by S-(hydroxymethyl)glutathione dehydrogenase / alcohol dehydrogenase: ADH5.
- trans-3-Chloroallyl aldehyde <=> trans-3-Chloroacrylic acid. trans-3-Chloroallyl aldehyde + H2O <=> trans-3-Chloroacrylic acid + 2 H+ (R05237, EC 1.2.1.3). Catalysed by aldehyde dehydrogenase (NAD+): ALDH3A2, ALDH16A1, ALDH2, ALDH1B1.
- cis-3-Chloro-2-propene-1-ol <=> cis-3-Chloroallyl aldehyde. cis-3-Chloro-2-propene-1-ol + NAD+ <=> cis-3-Chloroallyl aldehyde + NADH + H+ (R05234, EC 1.1.1.1). Catalysed by S-(hydroxymethyl)glutathione dehydrogenase / alcohol dehydrogenase: ADH5.
- cis-3-Chloroallyl aldehyde <=> cis-3-Chloroacrylic acid. cis-3-Chloroallyl aldehyde + H2O <=> cis-3-Chloroacrylic acid + 2 H+ (R05238, EC 1.2.1.3). Catalysed by aldehyde dehydrogenase (NAD+): ALDH3A2, ALDH16A1, ALDH2, ALDH1B1.
- Phenylacetaldehyde <=> Phenylacetic acid. Phenylacetaldehyde + NAD+ + H2O <=> Phenylacetic acid + NADH + H+ (R02536, EC 1.2.1.5). Catalysed by aldehyde dehydrogenase (NAD(P)+): ALDH3A1, 132017273, ALDH3B1, ALDH3B2.
- Phenylacetaldehyde <=> Phenylacetic acid. Phenylacetaldehyde + NADP+ + H2O <=> Phenylacetic acid + NADPH + H+ (R02537, EC 1.2.1.5). Catalysed by aldehyde dehydrogenase (NAD(P)+): ALDH3A1, 132017273, ALDH3B1, ALDH3B2.
- cis-2-Chloro-4-carboxymethylenebut-2-en-1,4-olide <=> 2-Chloromaleylacetate. cis-2-Chloro-4-carboxymethylenebut-2-en-1,4-olide + H2O <=> 2-Chloromaleylacetate (R05511, EC 3.1.1.45). Catalysed by carboxymethylenebutenolidase: CMBL.
- trans-4-Carboxymethylenebut-2-en-4-olide <=> 2-Maleylacetate. trans-4-Carboxymethylenebut-2-en-4-olide + H2O <=> 2-Maleylacetate (R06838, EC 3.1.1.45). Catalysed by carboxymethylenebutenolidase: CMBL.
- 2,5-Dichloro-carboxymethylenebut-2-en-4-olide <=> 2,5-Dichloro-4-oxohex-2-enedioate. 2,5-Dichloro-carboxymethylenebut-2-en-4-olide + H2O <=> 2,5-Dichloro-4-oxohex-2-enedioate (R06835, EC 3.1.1.45). Catalysed by carboxymethylenebutenolidase: CMBL.
- 1-Hydroxymethylnaphthalene <=> 1-Naphthaldehyde. 1-Hydroxymethylnaphthalene + NAD+ <=> 1-Naphthaldehyde + NADH + H+ (R06917, EC 1.1.1.1). Catalysed by S-(hydroxymethyl)glutathione dehydrogenase / alcohol dehydrogenase: ADH5.
- (2-Naphthyl)methanol <=> 2-Naphthaldehyde. (2-Naphthyl)methanol + NAD+ <=> 2-Naphthaldehyde + NADH + H+ (R06927, EC 1.1.1.1). Catalysed by S-(hydroxymethyl)glutathione dehydrogenase / alcohol dehydrogenase: ADH5.
- 2,4-Diamino-6-nitrotoluene <=> 4-Acetamido-2-amino-6-nitrotoluene. 2,4-Diamino-6-nitrotoluene + Acetyl-CoA <=> 4-Acetamido-2-amino-6-nitrotoluene + CoA (R08036, EC 2.3.1.5). Catalysed by arylamine N-acetyltransferase: 132006506.
- 5-Fluoromuconolactone <=> 2-Maleylacetate. 5-Fluoromuconolactone + H2O <=> 2-Maleylacetate + Hydrofluoric acid (R08120, EC 3.1.1.45). Catalysed by carboxymethylenebutenolidase: CMBL.
- 4-Fluoromuconolactone <=> 2-Maleylacetate. 4-Fluoromuconolactone + H2O <=> 2-Maleylacetate + Hydrofluoric acid (R08121, EC 3.1.1.45). Catalysed by carboxymethylenebutenolidase: CMBL.
- L-Fucose <=> L-Fucono-1,5-lactone. L-Fucose + NAD+ <=> L-Fucono-1,5-lactone + NADH + H+ (R08926, EC 1.1.1.122). Catalysed by D-threo-aldose 1-dehydrogenase: HSD17B14 (132004943).
- L-Fuconate <=> 2-Dehydro-3-deoxy-L-fuconate. L-Fuconate <=> 2-Dehydro-3-deoxy-L-fuconate + H2O (R03688, EC 4.2.1.68). Catalysed by L-fuconate dehydratase: ENOSF1 (132023510).
- 2,3,5-Trichlorodienelactone <=> 2,3,5-Trichloromaleylacetate. 2,3,5-Trichlorodienelactone + H2O <=> 2,3,5-Trichloromaleylacetate (R09136, EC 3.1.1.45). Catalysed by carboxymethylenebutenolidase: CMBL.
- 3-Chloro-2-methyldienelactone <=> 3-Chloro-2-methylmaleylacetate. 3-Chloro-2-methyldienelactone + H2O <=> 3-Chloro-2-methylmaleylacetate (R09220, EC 3.1.1.45). Catalysed by carboxymethylenebutenolidase: CMBL.
- 2-Chloro-5-methyl-cis-dienelactone <=> 2-Chloro-5-methylmaleylacetate. 2-Chloro-5-methyl-cis-dienelactone + H2O <=> 2-Chloro-5-methylmaleylacetate (R09222, EC 3.1.1.45). Catalysed by carboxymethylenebutenolidase: CMBL.

Other genes on the map
- AMACR (132028235): alpha-methylacyl-CoA racemase isoform X1 [K01796; EC 5.1.99.4]
- FUOM (132016908): fucose mutarotase isoform X1 [K02431; EC 5.1.3.29]
- PDHX (132021467): dihydrolipoamide dehydrogenase-binding protein of pyruvate dehydrogenase complex [K13997]

Modules complete in this genome
- Pentose phosphate pathway (Pentose phosphate cycle) (M00004)
- Pentose phosphate pathway, oxidative phase, glucose-6P => ribulose-5P (M00006)
- Pentose phosphate pathway, non-oxidative phase, fructose-6P => ribose-5P (M00007)
